AAA028G02 (joshamilton/Hamilton_acI_2017): Glycine, serine and threonine metabolism
Organism: an organism or community that the file does not name
14 reactions and 16 genes.
The model file names no subsystems; reactions are grouped by the subsystem or pathway that their identifiers have in BiGG, VMH, KEGG or MetaCyc, so a group may be only a fragment of its pathway.

1. L-Homoserine:NADP+ oxidoreductase (rxn01302_c), EC 1.1.1.3
   L-Homoserine <-> L-Aspartate4-semialdehyde  (cytosol)
   Genes: AAA028G02_CDS_2662

2. L-Homoserine:NAD+ oxidoreductase (rxn01301_c), EC 1.1.1.3
   L-Homoserine <-> L-Aspartate4-semialdehyde  (cytosol)
   Genes: AAA028G02_CDS_2662

3. 3-Phospho-D-glycerate:NAD+ 2-oxidoreductase (rxn01101_c), EC 1.1.1.95
   3-Phosphoglycerate <-> 3-Phosphonooxypyruvate  (cytosol)
   Genes: AAA028G02_CDS_1559 or AAA028G02_CDS_2063

4. 3-Phosphoserine:2-oxoglutarate aminotransferase (rxn02914_c), EC 2.6.1.52
   phosphoserine <-> 3-Phosphonooxypyruvate  (cytosol)
   Genes: AAA028G02_CDS_1838

5. ATP:L-homoserine O-phosphotransferase (rxn01300_c), EC 2.7.1.39
   L-Homoserine <-> O-Phospho-L-homoserine  (cytosol)
   Genes: AAA028G02_CDS_2664

6. O-Phospho-L-homoserine phospho-lyase (adding water) (rxn01069_c), EC 4.2.3.1, 4.2.99.2
   O-Phospho-L-homoserine -> L-Threonine  (cytosol)
   Genes: AAA028G02_CDS_2663

7. 5,10-Methylenetetrahydrofolate:glycine hydroxymethyltransferase (rxn00692_c), EC 2.1.2.1
   Glycine <-> L-Serine  (cytosol)
   Genes: AAA028G02_CDS_2670

8. L-Serine hydro-lyase (adding indoleglycerol-phosphate) (rxn01964_c), EC 4.2.1.20
   L-Serine + Indoleglycerol phosphate -> L-Tryptophan + Glyceraldehyde3-phosphate  (cytosol)
   Genes: AAA028G02_CDS_2430 and AAA028G02_CDS_2429

9. ATP:L-aspartate 4-phosphotransferase (rxn00337_c), EC 2.7.2.4
   L-Aspartate <-> 4-Phospho-L-aspartate  (cytosol)
   Genes: AAA028G02_CDS_1996

10. L-Aspartate-4-semialdehyde:NADP+ oxidoreductase (phosphorylating) (rxn01643_c), EC 1.2.1.11
   4-Phospho-L-aspartate -> L-Aspartate4-semialdehyde  (cytosol)
   Genes: AAA028G02_CDS_1997

11. L-O-Phosphoserine phosphohydrolase (rxn00420_c), EC 3.1.3.3
   phosphoserine -> L-Serine  (cytosol)
   Genes: AAA028G02_CDS_1607 or AAA028G02_CDS_2287

12. glycine:lipoylprotein oxidoreductase (decarboxylating and (rxn06377_c), EC 1.4.4.2
   Glycine + Lipoylprotein -> S-Aminomethyldihydrolipoylprotein  (cytosol)
   Genes: AAA028G02_CDS_2314

13. S-aminomethyldihydrolipoylprotein:(6S)-tetrahydrofolate (rxn06600_c), EC 2.1.2.10
   S-Aminomethyldihydrolipoylprotein -> Dihydrolipolprotein  (cytosol)
   Genes: AAA028G02_CDS_2319 and AAA028G02_CDS_2204

14. dihydrolipoylprotein:NAD+ oxidoreductase (rxn06493_c), EC 1.8.1.4
   Dihydrolipolprotein <-> Lipoylprotein  (cytosol)
   Genes: (AAA028G02_CDS_2319 and unknown genes or (AAA028G02_CDS_2319 and AAA028G02_CDS_2314)